iEZ475 (AndrasHartmann/OptPipe): Purine and Pyrimidine Biosynthesis
Organism: an organism or community that the file does not name
22 reactions and 22 genes.

1. purF
   H2O + 5-Phospho-alpha-D-ribose 1-diphosphate + L-Glutamine → L-Glutamate + Diphosphate + 5-Phospho-beta-D-ribosylamine  (cytoplasm)
   Genes: purF

2. purLQS
   ATP C10H12N5O13P3 + H2O + L-Glutamine + N2-Formyl-N1-(5-phospho-D-ribosyl)glycinamide ⇌ 3 H+ + ADP C10H12N5O10P2 + Phosphate + L-Glutamate + 2-(Formamido)-N1-(5-phospho-D-ribosyl)acetamidine  (cytoplasm)
   Genes: purL

3. purM
   ATP C10H12N5O13P3 + 2-(Formamido)-N1-(5-phospho-D-ribosyl)acetamidine → 3 H+ + ADP C10H12N5O10P2 + Phosphate + 5-amino-1-(5-phospho-D-ribosyl)imidazole  (cytoplasm)
   Genes: purM

4. purK
   ATP C10H12N5O13P3 + H2O + CO2 + 5-amino-1-(5-phospho-D-ribosyl)imidazole ⇌ 3 H+ + ADP C10H12N5O10P2 + Phosphate + 5-amino-1-(5-phospho-D-ribosyl)imidazole-4-carboxylate  (cytoplasm)
   Genes: purK

5. purC
   ATP C10H12N5O13P3 + 5-amino-1-(5-phospho-D-ribosyl)imidazole-4-carboxylate + L-Aspartate ⇌ 3 H+ + ADP C10H12N5O10P2 + Phosphate + (S)-2-[5-Amino-1-(5-phospho-D-ribosyl)imidazole-4-carboxamido]succinate  (cytoplasm)
   Genes: purC

6. purB_1
   (S)-2-[5-Amino-1-(5-phospho-D-ribosyl)imidazole-4-carboxamido]succinate ⇌ Fumarate + 5-Amino-1-(5-Phospho-D-ribosyl)imidazole-4-carboxamide  (cytoplasm)
   Genes: purB_1

7. purH_1
   10-Formyltetrahydrofolate + 5-Amino-1-(5-Phospho-D-ribosyl)imidazole-4-carboxamide ⇌ 5,6,7,8-Tetrahydrofolate + 5-Formamido-1-(5-phospho-D-ribosyl)imidazole-4-carboxamide  (cytoplasm)
   Genes: purH

8. purH_2
   H2O + IMP C10H11N4O8P ⇌ 5-Formamido-1-(5-phospho-D-ribosyl)imidazole-4-carboxamide  (cytoplasm)
   Genes: r3.5.4.10

9. purB_2
   N6-(1,2-Dicarboxyethyl)-AMP ⇌ AMP C10H12N5O7P + Fumarate  (cytoplasm)
   Genes: purB_2

10. pyrD
   Fumarate + dhor_S → suc + Orotate C5H3N2O4  (cytoplasm)
   Genes: pyrD

11. pyrE_1
   5-Phospho-alpha-D-ribose 1-diphosphate + Orotate C5H3N2O4 → Diphosphate + Orotidine 5'-phosphate  (cytoplasm)
   Genes: pyrE_1

12. pyrF
   Orotidine 5'-phosphate → CO2 + UMP C9H11N2O9P  (cytoplasm)
   Genes: pyrF

13. purE
   5-amino-1-(5-phospho-D-ribosyl)imidazole-4-carboxylate ⇌ 5-phosphoribosyl-5-carboxyaminoimidazole  (cytoplasm)
   Genes: AIRC3

14. guaA
   ATP C10H12N5O13P3 + H2O + L-Glutamine + Xanthosine 5'-phosphate ⇌ AMP C10H12N5O7P + L-Glutamate + Diphosphate + GMP C10H12N5O8P  (cytoplasm)
   Genes: guaA

15. purD
   ATP C10H12N5O13P3 + 5-Phospho-beta-D-ribosylamine + Glycine → 3 H+ + ADP C10H12N5O10P2 + Phosphate + N1-(5-Phospho-D-ribosyl)glycinamide  (cytoplasm)
   Genes: purD

16. purN
   N1-(5-Phospho-D-ribosyl)glycinamide + 10-Formyltetrahydrofolate → N2-Formyl-N1-(5-phospho-D-ribosyl)glycinamide + 5,6,7,8-Tetrahydrofolate  (cytoplasm)
   Genes: purN

17. purA
   GTP C10H12N5O14P3 + L-Aspartate + IMP C10H11N4O8P ⇌ 3 H+ + Phosphate + GDP C10H12N5O11P2 + N6-(1,2-Dicarboxyethyl)-AMP  (cytoplasm)
   Genes: purA

18. guaB1
   H2O + NAD+ + IMP C10H11N4O8P → H+ + NADH + Xanthosine 5'-phosphate  (cytoplasm)
   Genes: guaB1

19. pyrG_2gln
   ATP C10H12N5O13P3 + H2O + L-Glutamine + UTP C9H11N2O15P3 → ADP C10H12N5O10P2 + Phosphate + L-Glutamate + CTP C9H12N3O14P3  (cytoplasm)
   Genes: pyrG_2

20. pyrB
   L-Aspartate + Carbamoyl phosphate → 3 H+ + Phosphate + N-Carbamoyl-L-aspartate  (cytoplasm)
   Genes: pyrB

21. pyrC
   N-Carbamoyl-L-aspartate → H2O + dhor_S  (cytoplasm)
   Genes: pyrC

22. pyrE_2
   NAD+ + dhor_S → H+ + NADH + Orotate C5H3N2O4  (cytoplasm)
   Genes: pyrE_2 Closed in the default model.

Genes: purF, purD, purN, purL, purM, purC, purB_1, purH, r3.5.4.10, purA, purB_2, guaB1, guaA, AIRC3, purK, pyrE_1, pyrG_2, pyrF, pyrD, pyrE_2, pyrC, pyrB